# Biosynthesis of nucleotide sugars - Prochlorococcus marinus MIT 9303
KEGG pathway pmf01250
Organism: Prochlorococcus marinus MIT 9303 (Prokaryotes > Bacteria > Cyanobacteriota > Prochlorococcus)
Derived from the reference map by orthology, which does not show that the pathway is active here.
Class: Pathway map

## UDP-MurNAc biosynthesis, Fru-6P => UDP-MurNAc (module M00995, complete in this genome)
1) D-Fructose 6-phosphate => D-Glucosamine 6-phosphate. L-Glutamine + D-Fructose 6-phosphate <=> L-Glutamate + D-Glucosamine 6-phosphate (R00768, EC 2.6.1.16). Catalysed by glutamine---fructose-6-phosphate transaminase (isomerizing): glmS (P9303_26041).
2) D-Glucosamine 6-phosphate => alpha-D-Glucosamine 1-phosphate. alpha-D-Glucosamine 1-phosphate <=> D-Glucosamine 6-phosphate (R02060, EC 5.4.2.10). Catalysed by phosphoglucosamine mutase: P9303_24421.
3) alpha-D-Glucosamine 1-phosphate => N-Acetyl-alpha-D-glucosamine 1-phosphate. Acetyl-CoA + alpha-D-Glucosamine 1-phosphate <=> CoA + N-Acetyl-alpha-D-glucosamine 1-phosphate (R05332, EC 2.3.1.157). Catalysed by bifunctional UDP-N-acetylglucosamine pyrophosphorylase / glucosamine-1-phosphate N-acetyltransferase: glmU (P9303_18871).
4) N-Acetyl-alpha-D-glucosamine 1-phosphate => UDP-N-acetyl-alpha-D-glucosamine. UTP + N-Acetyl-alpha-D-glucosamine 1-phosphate <=> Diphosphate + UDP-N-acetyl-alpha-D-glucosamine (R00416, EC 2.7.7.23). Catalysed by bifunctional UDP-N-acetylglucosamine pyrophosphorylase / glucosamine-1-phosphate N-acetyltransferase: glmU.
5) UDP-N-acetyl-alpha-D-glucosamine => UDP-N-acetyl-3-(1-carboxyvinyl)-D-glucosamine. Phosphoenolpyruvate + UDP-N-acetyl-alpha-D-glucosamine <=> UDP-N-acetyl-3-(1-carboxyvinyl)-D-glucosamine + Orthophosphate (R00660, EC 2.5.1.7). Catalysed by UDP-N-acetylglucosamine 1-carboxyvinyltransferase: P9303_19831.
6) UDP-N-acetyl-3-(1-carboxyvinyl)-D-glucosamine => UDP-N-acetylmuramate. UDP-N-acetylmuramate + NAD+ <=> UDP-N-acetyl-3-(1-carboxyvinyl)-D-glucosamine + NADH + H+ (R03191, EC 1.3.1.98). Catalysed by UDP-N-acetylmuramate dehydrogenase: murB (P9303_00251). Alternatively: UDP-N-acetylmuramate + NADP+ <=> UDP-N-acetyl-3-(1-carboxyvinyl)-D-glucosamine + NADPH + H+ (R03192, EC 1.3.1.98). Catalysed by UDP-N-acetylmuramate dehydrogenase: murB.

## CMP-KDO biosynthesis, ribulose-5P => CMP-KDO (module M00063, complete in this genome)
1) D-Ribulose 5-phosphate => D-Arabinose 5-phosphate. D-Arabinose 5-phosphate <=> D-Ribulose 5-phosphate (R01530, EC 5.3.1.13). Catalysed by arabinose-5-phosphate isomerase: P9303_25501.
2) D-Arabinose 5-phosphate => 3-Deoxy-D-manno-octulosonate 8-phosphate. 3-Deoxy-D-manno-octulosonate 8-phosphate + Orthophosphate <=> Phosphoenolpyruvate + D-Arabinose 5-phosphate + H2O (R03254, EC 2.5.1.55). Catalysed by 2-dehydro-3-deoxyphosphooctonate aldolase (KDO 8-P synthase): kdsA (P9303_25561).
3) 3-Deoxy-D-manno-octulosonate 8-phosphate => 3-Deoxy-D-manno-octulosonate. 3-Deoxy-D-manno-octulosonate 8-phosphate + H2O <=> 3-Deoxy-D-manno-octulosonate + Orthophosphate (R03350, EC 3.1.3.45). Catalysed by 3-deoxy-D-manno-octulosonate 8-phosphate phosphatase (KDO 8-P phosphatase): P9303_25511.
4) 3-Deoxy-D-manno-octulosonate => CMP-3-deoxy-D-manno-octulosonate. CTP + 3-Deoxy-D-manno-octulosonate <=> Diphosphate + CMP-3-deoxy-D-manno-octulosonate (R03351, EC 2.7.7.38). Catalysed by 3-deoxy-manno-octulosonate cytidylyltransferase (CMP-KDO synthetase): kdsB (P9303_25531).

## UDP-Glc biosynthesis, Glc => UDP-Glc (module M00549, complete in this genome)
1) alpha-D-Glucose => alpha-D-Glucose 6-phosphate. ATP + alpha-D-Glucose <=> ADP + alpha-D-Glucose 6-phosphate (R01786, EC 2.7.1.2). Catalysed by glucokinase: glk (P9303_18591); glucokinase: P9303_18441.
2) alpha-D-Glucose 6-phosphate => D-Glucose 1-phosphate. D-Glucose 1-phosphate <=> alpha-D-Glucose 6-phosphate (R00959, EC 5.4.2.2). Catalysed by phosphoglucomutase: pgm (P9303_02691).
3) D-Glucose 1-phosphate => UDP-glucose. UTP + D-Glucose 1-phosphate <=> Diphosphate + UDP-glucose (R00289, EC 2.7.7.9). Catalysed by UTP---glucose-1-phosphate uridylyltransferase: P9303_26731.

## UDP-GlcA/GalA biosynthesis, UDP-Glc => UDP-GlcA => UDP-GalA (module M00999, complete in this genome)
1) UDP-glucose => UDP-glucuronate. UDP-glucose + H2O + 2 NAD+ <=> UDP-glucuronate + 2 NADH + 2 H+ (R00286, EC 1.1.1.22). Catalysed by UDPglucose 6-dehydrogenase: ugd (P9303_25391).
2) UDP-glucuronate <=> UDP-D-galacturonate (R01385, EC 5.1.3.6). Catalysed by UDP-glucuronate 4-epimerase: P9303_25381.

## CDP-Abe biosynthesis, Glc-1P => CDP-Abe (module M01030, partly present)
1) D-Glucose 1-phosphate => CDP-glucose. CTP + D-Glucose 1-phosphate <=> Diphosphate + CDP-glucose (R00956, EC 2.7.7.33). Catalysed by glucose-1-phosphate cytidylyltransferase: P9303_01391.
2) CDP-glucose => CDP-4-dehydro-6-deoxy-D-glucose. CDP-glucose <=> CDP-4-dehydro-6-deoxy-D-glucose + H2O (R02426, EC 4.2.1.45). Catalysed by CDP-glucose 4,6-dehydratase: rfbG (P9303_01401).
3) CDP-4-dehydro-6-deoxy-D-glucose => CDP-4-dehydro-3,6-dideoxy-D-glucose. CDP-4-dehydro-3,6-dideoxy-D-glucose + NAD+ + H2O <=> CDP-4-dehydro-6-deoxy-D-glucose + NADH + H+ (R03391, EC 1.17.1.1). Catalysed by CDP-4-dehydro-6-deoxyglucose reductase, E1: P9303_01411. Alternatively: CDP-4-dehydro-3,6-dideoxy-D-glucose + NADP+ + H2O <=> CDP-4-dehydro-6-deoxy-D-glucose + NADPH + H+ (R03392, EC 1.17.1.1). Catalysed by CDP-4-dehydro-6-deoxyglucose reductase, E1: P9303_01411.
4) CDP-4-dehydro-3,6-dideoxy-D-glucose => CDP-abequose. Reaction R08711. No gene is listed for this step.

## dTDP-L-Rha biosynthesis, Glc-1P => dTDP-L-Rha (module M00793, partly present)
1) D-Glucose 1-phosphate => dTDP-glucose. Reaction R02328. No gene is listed for this step.
2) dTDP-glucose => dTDP-4-oxo-6-deoxy-D-glucose. dTDP-glucose <=> dTDP-4-oxo-6-deoxy-D-glucose + H2O (R06513, EC 4.2.1.46). Catalysed by dTDP-glucose 4,6-dehydratase: rfbB (P9303_01181).
3) dTDP-4-oxo-6-deoxy-D-glucose <=> dTDP-4-dehydro-beta-L-rhamnose (R06514, EC 5.1.3.13). Catalysed by dTDP-4-dehydrorhamnose 3,5-epimerase: rfbC (P9303_00941).
4) dTDP-4-dehydro-beta-L-rhamnose => dTDP-L-rhamnose. dTDP-L-rhamnose + NADP+ <=> dTDP-4-dehydro-beta-L-rhamnose + NADPH + H+ (R02777, EC 1.1.1.133). Catalysed by dTDP-4-dehydrorhamnose reductase: rfbD (P9303_00961), rfbD (P9303_23371).

## GDP-DDmanHep biosynthesis, sedoheptulose-7P => GDP-DDmanHep (module M01028, partly present)
1) Sedoheptulose 7-phosphate <=> D-glycero-alpha-D-manno-Heptose 7-phosphate (R09769, EC 5.3.1.28). Catalysed by D-sedoheptulose 7-phosphate isomerase: gmhA (P9303_00991).
2) D-glycero-alpha-D-manno-Heptose 7-phosphate => D-glycero-alpha-D-manno-Heptose 1,7-bisphosphate. Reaction R09770. No gene is listed for this step.
3) D-glycero-alpha-D-manno-Heptose 1,7-bisphosphate => D-glycero-alpha-D-manno-Heptose 1-phosphate. D-glycero-alpha-D-manno-Heptose 1,7-bisphosphate + H2O <=> D-glycero-alpha-D-manno-Heptose 1-phosphate + Orthophosphate (R09771, EC 3.1.3.83). Catalysed by D-glycero-D-manno-heptose 1,7-bisphosphate phosphatase: P9303_00971.
4) D-glycero-alpha-D-manno-Heptose 1-phosphate => GDP-D-glycero-alpha-D-manno-heptose. Reaction R09772. No gene is listed for this step.

## GDP-Man biosynthesis, Fru-6P => GDP-Man (module M01000, partly present)
1) D-Fructose 6-phosphate <=> D-Mannose 6-phosphate. D-Mannose 6-phosphate <=> D-Fructose 6-phosphate (R00772, EC 5.3.1.8). Catalysed by mannose-6-phosphate isomerase: P9303_09641.
2) D-Mannose 6-phosphate => D-Mannose 1-phosphate. Reaction R01818. No gene is listed for this step.
3) D-Mannose 1-phosphate => GDP-mannose. GTP + D-Mannose 1-phosphate <=> Diphosphate + GDP-mannose (R00885, EC 2.7.7.13). Catalysed by mannose-1-phosphate guanylyltransferase: P9303_00981.

## Further reactions
  Sedoheptulose 7-phosphate <=> D-glycero-beta-D-manno-Heptose 7-phosphate (R05645, EC 5.3.1.28). Catalysed by D-sedoheptulose 7-phosphate isomerase: gmhA.
  D-glycero-beta-D-manno-Heptose 1,7-bisphosphate => D-glycero-beta-D-manno-Heptose 1-phosphate. D-glycero-beta-D-manno-Heptose 1,7-bisphosphate + H2O <=> D-glycero-beta-D-manno-Heptose 1-phosphate + Orthophosphate (R05647, EC 3.1.3.82). Catalysed by D-glycero-D-manno-heptose 1,7-bisphosphate phosphatase: P9303_00971.
  1,6-Anhydro-N-acetyl-beta-muramate => N-Acetylmuramic acid 6-phosphate. ATP + 1,6-Anhydro-N-acetyl-beta-muramate + H2O <=> ADP + N-Acetylmuramic acid 6-phosphate (R12755, EC 2.7.1.170). Catalysed by anhydro-N-acetylmuramic acid kinase: P9303_02531.
  UDP-glucuronate => UDP-D-xylose. UDP-glucuronate <=> UDP-D-xylose + CO2 (R01384, EC 4.1.1.35). Catalysed by UDP-glucuronate decarboxylase: P9303_26091.
  UDP-N-acetyl-alpha-D-glucosamine <=> UDP-N-acetyl-D-mannosamine (R00420, EC 5.1.3.14). Catalysed by UDP-N-acetylglucosamine 2-epimerase (non-hydrolysing): wecB (P9303_06751).
  UDP-glucose <=> UDP-alpha-D-galactose (R00291, EC 5.1.3.2). Catalysed by UDP-glucose 4-epimerase: P9303_01011, galE (P9303_25441).
  D-Glucose 1-phosphate => ADP-glucose. ATP + D-Glucose 1-phosphate <=> Diphosphate + ADP-glucose (R00948, EC 2.7.7.27). Catalysed by glucose-1-phosphate adenylyltransferase: glgC (P9303_16851).
  alpha-D-Glucose 6-phosphate <=> D-Fructose 6-phosphate (R13199, EC 5.3.1.9). Catalysed by glucose-6-phosphate isomerase: pgi (P9303_15071).
  UDP-glucose => UDP-6-sulfoquinovose. UDP-glucose + Sulfite <=> UDP-6-sulfoquinovose + H2O (R05775, EC 3.13.1.1). Catalysed by UDP-sulfoquinovose synthase: sqdB (P9303_00511).
  D-Fructose => D-Fructose 6-phosphate. ATP + D-Fructose <=> ADP + D-Fructose 6-phosphate (R00760, EC 2.7.1.4). Catalysed by fructokinase: P9303_01731.

## Modules complete in this genome
  CMP-KDO biosynthesis, ribulose-5P => CMP-KDO (M00063)
  UDP-Glc biosynthesis, Glc => UDP-Glc (M00549)
  UDP-GlcNAc biosynthesis, prokaryotes, Fru-6P => UDP-GlcNAc (M00909)
  UDP-MurNAc biosynthesis, Fru-6P => UDP-MurNAc (M00995)
  UDP-GlcA/GalA biosynthesis, UDP-Glc => UDP-GlcA => UDP-GalA (M00999)
